A KEGG organism pathway
Organism: Bacillus sp. PVC-6B
Genes are placed on KEGG's reference pathway by orthology. The organism may not use every step.
Only part of this genome's gene assignments is listed here.

[Reactions]
* L-Glutamate => L-Glutamyl-tRNA(Glu). tRNA(Glu) + L-Glutamate + ATP <=> L-Glutamyl-tRNA(Glu) + Diphosphate + AMP (R05578, EC 6.1.1.24). Catalysed by nondiscriminating glutamyl-tRNA synthetase: gltX (ACLOAS_00615).
* L-Glutamyl-tRNA(Glu) => (S)-4-Amino-5-oxopentanoate. L-Glutamyl-tRNA(Glu) + NADPH + H+ <=> (S)-4-Amino-5-oxopentanoate + tRNA(Glu) + NADP+ (R04109, EC 1.2.1.70). Catalysed by glutamyl-tRNA reductase: hemA (ACLOAS_12550).
* Malonyl-[acp] methyl ester => 3-Ketoglutaryl-[acp] methyl ester. Malonyl-[acp] methyl ester + Malonyl-[acyl-carrier protein] <=> 3-Ketoglutaryl-[acp] methyl ester + CO2 + Acyl-carrier protein (R10115, EC 2.3.1.179). Catalysed by 3-oxoacyl-[acyl-carrier-protein] synthase II: fabF (ACLOAS_05095).
* Glutaryl-[acp] methyl ester => 3-Ketopimeloyl-[acp] methyl ester. Glutaryl-[acp] methyl ester + Malonyl-[acyl-carrier protein] <=> 3-Ketopimeloyl-[acp] methyl ester + CO2 + Acyl-carrier protein (R10119, EC 2.3.1.179). Catalysed by 3-oxoacyl-[acyl-carrier-protein] synthase II: fabF.
* 6,7-Dimethyl-8-(D-ribityl)lumazine => Riboflavin. 2 6,7-Dimethyl-8-(D-ribityl)lumazine <=> Riboflavin + 5-Amino-6-(1-D-ribitylamino)uracil (R00066, EC 2.5.1.9). Catalysed by riboflavin synthase: ribE (ACLOAS_10560).
* Thiamin monophosphate => Thiamin diphosphate. ATP + Thiamin monophosphate <=> ADP + Thiamin diphosphate (R00617, EC 2.7.4.16). Catalysed by thiamine-monophosphate kinase: thiL (ACLOAS_02500).
* Deamino-NAD+ => NAD+. ATP + Deamino-NAD+ + Ammonia <=> AMP + Diphosphate + NAD+ (R00189, EC 6.3.1.5). Catalysed by NAD+ synthase: nadE (ACLOAS_01400).
* 7,8-Dihydroneopterin => 6-(Hydroxymethyl)-7,8-dihydropterin. 7,8-Dihydroneopterin <=> Glycolaldehyde + 6-(Hydroxymethyl)-7,8-dihydropterin (R03504, EC 4.1.2.25). Catalysed by 7,8-dihydroneopterin aldolase/epimerase/oxygenase: folB (ACLOAS_00470).
* 6-(Hydroxymethyl)-7,8-dihydropterin => Dihydropteroate. 6-(Hydroxymethyl)-7,8-dihydropterin + 4-Aminobenzoate <=> Dihydropteroate + H2O (R03066, EC 2.5.1.15). Catalysed by dihydropteroate synthase: folP (ACLOAS_00465).
* 6-Hydroxymethyl-7,8-dihydropterin diphosphate => Dihydropteroate. 6-Hydroxymethyl-7,8-dihydropterin diphosphate + 4-Aminobenzoate <=> Diphosphate + Dihydropteroate (R03067, EC 2.5.1.15). Catalysed by dihydropteroate synthase: folP.
* D-Glucose 1-phosphate => UDP-glucose. UTP + D-Glucose 1-phosphate <=> Diphosphate + UDP-glucose (R00289, EC 2.7.7.9). Catalysed by UTP--glucose-1-phosphate uridylyltransferase: galU (ACLOAS_16335).
* Orotate + 5-Phospho-alpha-D-ribose 1-diphosphate => Orotidine 5'-phosphate. Orotidine 5'-phosphate + Diphosphate <=> Orotate + 5-Phospho-alpha-D-ribose 1-diphosphate (R01870, EC 2.4.2.10). Catalysed by orotate phosphoribosyltransferase: pyrE (ACLOAS_07050).
* N6-(1,2-Dicarboxyethyl)-AMP => AMP. N6-(1,2-Dicarboxyethyl)-AMP <=> Fumarate + AMP (R01083, EC 4.3.2.2). Catalysed by adenylosuccinate lyase: purB (ACLOAS_02790).
* D-Ribose 5-phosphate + D-Glyceraldehyde 3-phosphate + L-Glutamine => Pyridoxal phosphate. D-Ribose 5-phosphate + D-Glyceraldehyde 3-phosphate + L-Glutamine <=> Pyridoxal phosphate + L-Glutamate + 3 H2O + Orthophosphate (R10089, EC 4.3.3.6). Catalysed by pyridoxal 5'-phosphate synthase pdxS subunit: pdxS (ACLOAS_00085).
* Enzyme N6-(dihydrolipoyl)lysine <=> Enzyme N6-(lipoyl)lysine. Enzyme N6-(dihydrolipoyl)lysine + NAD+ <=> Enzyme N6-(lipoyl)lysine + NADH + H+ (R07618, EC 1.8.1.4). Catalysed by dihydrolipoyl dehydrogenase: lpdA (ACLOAS_06570), lpdA (ACLOAS_10990).

Name of this pathway: Biosynthesis of cofactors - Bacillus sp. PVC-6B
KEGG pathway bapv01240
Class: Pathway map

[Modules complete in this genome]
* Adenine ribonucleotide biosynthesis, IMP => ADP,ATP (M00049)
